Terpenoid backbone biosynthesis in Mycobacterium kansasii ATCC 12478
Subsystem of KBase model GCF_000157895.3, a genome-scale metabolic model of Mycobacterium kansasii ATCC 12478. It holds 13 reactions and 10 genes.
The model file names no subsystems; reactions are grouped by the subsystem or pathway that their identifiers have in BiGG, VMH, KEGG or MetaCyc, so a group may be only a fragment of its pathway.

- NADPH + H+ + 1-Hydroxy-2-methyl-2-butenyl 4-diphosphate → H2O + NADP + DMAPP in the cytosol. dimethyallyl diphosphate:NADP+ oxidoreductase (EC 1.17.1.2), encoded by MKAN_RS07580. KEGG R07219.
- Isopentenyldiphosphate ⇌ DMAPP in the cytosol. Isopentenyl-diphosphate delta3-delta2-isomerase (EC 5.3.3.2), encoded by fni. KEGG R01123.
- Isopentenyldiphosphate + DMAPP → PPi + H+ + Geranyldiphosphate in the cytosol. Dimethylallyl-diphosphate:isopentenyl-diphosphate (EC 2.5.1.1), encoded by MKAN_RS10020 and idsA2 and MKAN_RS25080. KEGG R01658.
- Isopentenyldiphosphate + Geranyldiphosphate → PPi + H+ + Farnesyldiphosphate in the cytosol. Geranyl-diphosphate:isopentenyl-diphosphate geranyltrans-transferase (EC 2.5.1.10), encoded by grcC1 or (MKAN_RS10020 and idsA2 and MKAN_RS25080). KEGG R02003.
- Isopentenyldiphosphate + Farnesyldiphosphate → PPi + H+ + Geranylgeranyl diphosphate in the cytosol. trans,trans-Farnesyl-diphosphate:isopentenyl-diphosphate farnesyltranstransferase (EC 2.5.1.29), encoded by grcC1 or (MKAN_RS10020 and idsA2 and MKAN_RS25080). KEGG R02061.
- 8 Isopentenyldiphosphate + Farnesyldiphosphate → 8 PPi + 8 H+ + Bactoprenyl diphosphate in the cytosol. Undecaprenyl diphosphate synthase (EC 2.5.1.31), no gene assigned.
- NADP + 2-C-methyl-D-erythritol4-phosphate ⇌ NADPH + H+ + 1-deoxy-D-xylulose5-phosphate in the cytosol. 1-Deoxy-D-xylulose-5-phosphate isomeroreductase (EC 1.1.1.267), encoded by dxr. KEGG R05688.
- NADH + H+ + 1-Hydroxy-2-methyl-2-butenyl 4-diphosphate → H2O + NAD + DMAPP in the cytosol. 1-hydroxy-2-methyl-2-(E)-butenyl 4-diphosphate reductase (dmpp) (EC 1.17.1.2), encoded by MKAN_RS07580. KEGG R08210.
- NADH + H+ + 1-Hydroxy-2-methyl-2-butenyl 4-diphosphate → H2O + NAD + Isopentenyldiphosphate in the cytosol. isopentenyl-diphosphate:NAD+ oxidoreductase (EC 1.17.1.2), encoded by MKAN_RS07580. KEGG R08209.
- CTP + 2-C-methyl-D-erythritol4-phosphate ⇌ PPi + 4--cytidine5-diphospho-2-C-methyl-D-erythritol in the cytosol. CTP: 2-C-Methyl-D-erythritol 4-phosphate cytidylyltransferase (EC 2.7.7.60), encoded by ispD. KEGG R05633.
- ATP + 4--cytidine5-diphospho-2-C-methyl-D-erythritol ⇌ ADP + H+ + 2-phospho-4--cytidine5-diphospho-2-C-methyl-D-erythritol in the cytosol. ATP:4-(Cytidine 5'-diphospho)-2-C-methyl-D-erythritol 2-phosphotransferase (EC 2.7.1.148), encoded by MKAN_RS08145. KEGG R05634.
- 2-phospho-4--cytidine5-diphospho-2-C-methyl-D-erythritol ⇌ CMP + 2-C-methyl-D-erythritol2-4-cyclodiphosphate in the cytosol. 2-Phospho-4-(cytidine 5'-diphospho)-2-C-methyl-D-erythritol CMP-lyase (cyclizing) (EC 4.6.1.12), encoded by ispF. KEGG R05637.
- NADPH + H+ + 1-Hydroxy-2-methyl-2-butenyl 4-diphosphate → H2O + NADP + Isopentenyldiphosphate in the cytosol. isopentenyl-diphosphate:NAD(P)+ oxidoreductase (EC 1.17.1.2), encoded by MKAN_RS07580. KEGG R05884.